One subsystem of AGORA2 Enterococcus faecalis TX0309B, a genome-scale metabolic model of Enterococcus faecalis TX0309B, version 2.01: 176 reactions and 62 genes (part 1 of 2).

- 14-methyl-hexa-decanoyl-ACP + CoA ⇌ acyl carrier protein + fa12coa,Anteiso-C17:0 CoA Anteisoheptadecanoyl-CoA in the cytosol. 14-methyl-hexa-decanoyl-ACP[acyl-carrier-protein] transferase (EC 2.3.1.180), encoded by WP_002356280.1 or HMPREF9507_RS09320.
- 2-methylbutanoyl-CoA(4-) + acyl carrier protein ⇌ 2-methylbutanoyl-ACP,2-methylbutyryl-ACP + CoA in the cytosol. 2-methylbutanoyl-CoA[acyl-carrier-protein] transferase (EC 2.3.1.180), encoded by HMPREF9507_RS09320 or WP_002356280.1.
- 12-methyl-tetra-decanoyl-ACP + CoA ⇌ acyl carrier protein + fa4coa,Anteiso-C15:0 CoA Anteisopentadecanoyl-CoA in the cytosol. 12-methyl-tetra-decanoyl-ACP[acyl-carrier-protein] transferase (EC 2.3.1.180), encoded by HMPREF9507_RS09320 or WP_002356280.1.
- acyl carrier protein + isobutyryl-CoA(4-) ⇌ 2-methylpropionyl-ACP,isobutyryl-ACP + CoA in the cytosol. 2-methylpropionyl-CoA[acyl-carrier-protein] transferase (EC 2.3.1.180), encoded by HMPREF9507_RS09320 or WP_002356280.1.
- 14-methyl-pentadecanoyl-ACP + CoA ⇌ acyl carrier protein + fa6coa,Iso-C16:0 CoA Isohexadecanoyl-CoA in the cytosol. 14-methyl-pentadecanoyl-ACP[acyl-carrier-protein] transferase (EC 2.3.1.180), encoded by HMPREF9507_RS09320 or WP_002356280.1.
- 15-methyl-hexa-decanoyl-ACP + CoA ⇌ acyl carrier protein + fa11coa, Iso-C17:0 CoA Isoheptadecanoyl-CoA in the cytosol. 15-methyl-hexa-decanoyl-ACP[acyl-carrier-protein] transferase (EC 2.3.1.180), encoded by HMPREF9507_RS09320 or WP_002356280.1.
- 13-methyl-tetra-decanoyl-ACP + CoA ⇌ acyl carrier protein + fa3coa,Iso-C15:0 CoA Isopentadecanoyl-CoA in the cytosol. 13-methyl-tetra-decanoyl-ACP[acyl-carrier-protein] transferase (EC 2.3.1.180), encoded by WP_002356280.1 or HMPREF9507_RS09320.
- 12-methyl-tridecanoyl-ACP + CoA ⇌ acyl carrier protein + fa1coa,Iso-C14:0 CoA Isotetradecanoyl-CoA in the cytosol. 12-methyl-tridecanoyl-ACP[acyl-carrier-protein] transferase (EC 2.3.1.180), encoded by WP_002356280.1 or HMPREF9507_RS09320.
- acyl carrier protein + Isovaleryl-CoA ⇌ 3-methylbutanoyl-ACP,isovaleryl-ACP + CoA in the cytosol. 3-methylbutanoyl-CoA[acyl-carrier-protein] transferase (EC 2.3.1.180), encoded by HMPREF9507_RS09320 or WP_002356280.1.
- CoA + Palmitoyl-ACP (n-C16:0ACP) ⇌ acyl carrier protein + Palmitoyl-CoA (n-C16:0CoA) in the cytosol. hexadecanoyl-ACP[acyl-carrier-protein] transferase (EC 2.3.1.180), encoded by WP_002356280.1 or HMPREF9507_RS09320.
- CoA + Octadecanoyl-ACP (n-C18:0ACP) ⇌ acyl carrier protein + Stearoyl-CoA (n-C18:0CoA) in the cytosol. stearyl-ACP[acyl-carrier-protein] transferase (EC 2.3.1.180), encoded by WP_002356280.1 or HMPREF9507_RS09320.
- CoA + Myristoyl-ACP (n-C14:0ACP) ⇌ acyl carrier protein + Tetradecanoyl-CoA (n-C14:0CoA) in the cytosol. tetradecanoyl-ACP[acyl-carrier-protein] transferase (EC 2.3.1.180), encoded by HMPREF9507_RS09320 or WP_002356280.1.
- 1-tetradecanoyl-sn-glycerol 3-phosphate + Tetradecanoyl-CoA (n-C14:0CoA) → CoA + 1,2-ditetradecanoyl-sn-glycerol 3-phosphate in the cytosol. myristoyl-1-acylglycerol-3-phosphate O-acyltransferase (EC 2.3.1.51), encoded by WP_002356461.1 or HMPREF9507_RS16320.
- CTP + H+ + 1,2-ditetradecanoyl-sn-glycerol 3-phosphate → CDP-1,2-ditetradecanoylglycerol + Diphosphate in the cytosol. CDP-diacylglycerol synthetase (n-C14:0) (EC 2.7.7.41), encoded by WP_002359680.1 or HMPREF9507_RS11965.
- CDP-1,2-ditetradecanoylglycerol + Glycerol 3-phosphate → CMP + H+ + Phosphatidylglycerophosphate (ditetradecanoyl, n-C14:0) in the cytosol. Phosphatidylglycerol synthase (n-C14:0) (EC 2.7.8.5), encoded by WP_002365382.1 or HMPREF9507_RS19205.
- H2O + Phosphatidylglycerophosphate (ditetradecanoyl, n-C14:0) → Phosphatidylglycerol (ditetradecanoyl, n-C14:0) + phosphate in the cytosol. phosphatidylglycerol phosphate phosphatase (n-C14:0) (EC 3.1.3.27), encoded by WP_002355457.1.
- 2 Phosphatidylglycerol (ditetradecanoyl, n-C14:0) ⇌ cardiolipin (tetratetradecanoyl, n-C14:0) + Glycerol in the cytosol. myristoyl-cardiolipin synthase (EC 2.7.8.-), encoded by HMPREF9507_RS04855 or HMPREF9507_RS06210.
- 2 Phosphatidylglycerol (dihexadecanoyl, n-C16:0) ⇌ cardiolipin (tetrahexadecanoyl, n-C16:0) + Glycerol in the cytosol. palmitoyl-cardiolipin synthase (EC 2.7.8.-), encoded by HMPREF9507_RS06210 or HMPREF9507_RS04855.
- 2 Phosphatidylglycerol (dioctadecanoyl, n-C18:0) ⇌ cardiolipin (tetraoctadecanoyl, n-C18:0) + Glycerol in the cytosol. stearoyl-cardiolipin synthase (EC 2.7.8.-), encoded by HMPREF9507_RS06210 or HMPREF9507_RS04855.
- 2 Phosphatidylglycerol (12-methyl-tetradecanoyl, anteiso-C15) ⇌ cardiolipin (12-methyl-tetradecanoyl, anteiso-C15) + Glycerol in the cytosol. anteisopentadecanoyl-cardiolipin synthase (EC 2.7.8.-), encoded by HMPREF9507_RS06210 or HMPREF9507_RS04855.
- 2 Phosphatidylglycerol (14-methyl-hexadecanoyl, anteiso-C17) ⇌ cardiolipin (14-methyl-hexadecanoyl, anteiso-C17) + Glycerol in the cytosol. anteisoheptadecanoyl-cardiolipin synthase (EC 2.7.8.-), encoded by HMPREF9507_RS06210 or HMPREF9507_RS04855.
- 2 Phosphatidylglycerol (12-methyltridecanoyl, iso-C14) ⇌ cardiolipin (12-methyl-tridecanoyl, iso-C14) + Glycerol in the cytosol. isotetradecanoyl-cardiolipin synthase (EC 2.7.8.-), encoded by HMPREF9507_RS06210 or HMPREF9507_RS04855.
- 2 Phosphatidylglycerol (13-methyltetradecanoyl, iso-C15) ⇌ cardiolipin (13-methyl-tetradecanoyl, iso-C15) + Glycerol in the cytosol. isopentadecanoyl-cardiolipin synthase (EC 2.7.8.-), encoded by HMPREF9507_RS06210 or HMPREF9507_RS04855.
- 2 Phosphatidylglycerol (14-methylpentadecanoyl, iso-C16) ⇌ cardiolipin (14-methyl-pentadecanoyl, iso-C16) + Glycerol in the cytosol. isohexadecanoyl-cardiolipin synthase (EC 2.7.8.-), encoded by HMPREF9507_RS04855 or HMPREF9507_RS06210.
- 2 Phosphatidylglycerol (15-methyl-hexadecanoyl, iso-C17) ⇌ cardiolipin (15-methyl-hexadecanoyl, iso-C17) + Glycerol in the cytosol. isoheptadecanoyl-cardiolipin synthase (EC 2.7.8.-), encoded by HMPREF9507_RS06210 or HMPREF9507_RS04855.
- Glycerol + NAD+ → glycerone + H+ + NADH in the cytosol. Glycerol dehydrogenase (EC 1.1.1.6), encoded by (WP_002379176.1 or WP_002363858.1 or HMPREF9507_RS07425 or HMPREF9507_RS19175 or HMPREF9507_RS14795) or (HMPREF9507_RS14795 or HMPREF9507_RS07425 or HMPREF9507_RS19175 or WP_002363858.1 or WP_002379176.1).
- ATP + Glycerol → ADP + Glycerol 3-phosphate + H+ in the cytosol. Glycerol Kinase (EC 2.7.1.30), encoded by WP_002357138.1 or HMPREF9507_RS12995.
- Dodecanoyl-ACP (n-C12:0ACP) + Glycerol 3-phosphate → 1-acyl-sn-glycerol 3-phosphate(2-) + acyl carrier protein in the cytosol. glycerol-3-phosphate acyltransferase (C12:0) (EC 2.3.1.15), encoded by WP_002382346.1 or (HMPREF9507_RS06055 and HMPREF9507_RS19040).
- 1-acyl-sn-glycerol 3-phosphate(2-) + Dodecanoyl-ACP (n-C12:0ACP) → acyl carrier protein + 1,2-didodecanoyl-sn-glycerol 3-phosphate in the cytosol. 1-tetradecanoyl-sn-glycerol 3-phosphate O-acyltransferase (n-C12:0) (EC 2.3.1.51), encoded by HMPREF9507_RS16320 or WP_002356461.1.
- CTP + H+ + 1,2-didodecanoyl-sn-glycerol 3-phosphate → CDP-1,2-didodecanoylglycerol + Diphosphate in the cytosol. CDP-diacylglycerol synthetase (n-C12:0) (EC 2.7.7.41), encoded by HMPREF9507_RS11965 or WP_002359680.1.
- CDP-1,2-didodecanoylglycerol + Glycerol 3-phosphate → CMP + H+ + Phosphatidylglycerophosphate (didodecanoyl, n-C12:0) in the cytosol. Phosphatidylglycerol synthase (n-C12:0) (EC 2.7.8.5), encoded by WP_002365382.1 or HMPREF9507_RS19205.
- H2O + Phosphatidylglycerophosphate (didodecanoyl, n-C12:0) → Phosphatidylglycerol (didodecanoyl, n-C12:0) + phosphate in the cytosol. phosphatidylglycerol phosphate phosphatase (n-C14:0) (EC 3.1.3.27), encoded by WP_002355457.1.
- 1-acyl-sn-glycerol 3-phosphate(2-) + H2O → laurate + Glycerol 3-phosphate + H+ in the cytosol. Lysophospholipase L1 (2-acylglycerophosphotidate, n-C12:0) (EC 3.1.1.5), encoded by HMPREF9507_RS15345.
- Glycerol 3-phosphate + Myristoyl-ACP (n-C14:0ACP) → 1-tetradecanoyl-sn-glycerol 3-phosphate + acyl carrier protein in the cytosol. glycerol-3-phosphate acyltransferase (C14:0) (EC 2.3.1.15), encoded by WP_002382346.1 or (HMPREF9507_RS06055 and HMPREF9507_RS19040).
- 1-tetradecanoyl-sn-glycerol 3-phosphate + Myristoyl-ACP (n-C14:0ACP) → acyl carrier protein + 1,2-ditetradecanoyl-sn-glycerol 3-phosphate in the cytosol. 1-tetradecanoyl-sn-glycerol 3-phosphate O-acyltransferase (n-C14:0) (EC 2.3.1.51), encoded by WP_002356461.1 or HMPREF9507_RS16320.
- 1-tetradecanoyl-sn-glycerol 3-phosphate + H2O → Glycerol 3-phosphate + H+ + tetradecanoate (n-C14:0) in the cytosol. Lysophospholipase L1 (2-acylglycerophosphotidate, n-C14:0) (EC 3.1.1.5), encoded by HMPREF9507_RS15345.
- Glycerol 3-phosphate + cis-tetradec-7-enoyl-[acyl-carrier protein] (n-C14:1) → 1-tetradec-7-enoyl-sn-glycerol 3-phosphate + acyl carrier protein in the cytosol. glycerol-3-phosphate acyltransferase (C14:1) (EC 2.3.1.15), encoded by WP_002382346.1 or (HMPREF9507_RS19040 and HMPREF9507_RS06055).
- 1-tetradec-7-enoyl-sn-glycerol 3-phosphate + cis-tetradec-7-enoyl-[acyl-carrier protein] (n-C14:1) → acyl carrier protein + 1,2-ditetradec-7-enoyl-sn-glycerol 3-phosphate in the cytosol. 1-tetradec-7-enoyl-sn-glycerol 3-phosphate O-acyltransferase (n-C14:1) (EC 2.3.1.51), encoded by WP_002356461.1 or HMPREF9507_RS16320.
- CTP + H+ + 1,2-ditetradec-7-enoyl-sn-glycerol 3-phosphate → CDP-1,2-ditetradec-7-enoylglycerol + Diphosphate in the cytosol. CDP-diacylglycerol synthetase (n-C14:1) (EC 2.7.7.41), encoded by WP_002359680.1 or HMPREF9507_RS11965.
- CDP-1,2-ditetradec-7-enoylglycerol + Glycerol 3-phosphate → CMP + H+ + Phosphatidylglycerophosphate (ditetradec-7-enoyl, n-C14:1) in the cytosol. Phosphatidylglycerol synthase (n-C14:1) (EC 2.7.8.5), encoded by WP_002365382.1 or HMPREF9507_RS19205.
- H2O + Phosphatidylglycerophosphate (ditetradec-7-enoyl, n-C14:1) → Phosphatidylglycerol (ditetradec-7-enoyl, n-C14:1) + phosphate in the cytosol. phosphatidylglycerol phosphate phosphatase (n-C14:1) (EC 3.1.3.27), encoded by WP_002355457.1.
- 1-tetradec-7-enoyl-sn-glycerol 3-phosphate + H2O → Glycerol 3-phosphate + H+ + tetradecenoate (n-C14:1) in the cytosol. Lysophospholipase L1 (2-acylglycerophosphotidate, n-C14:1) (EC 3.1.1.5), encoded by HMPREF9507_RS15345.
- Glycerol 3-phosphate + Palmitoyl-ACP (n-C16:0ACP) → 1-hexadecanoyl-sn-glycerol 3-phosphate + acyl carrier protein in the cytosol. glycerol-3-phosphate acyltransferase (C16:0) (EC 2.3.1.15), encoded by WP_002382346.1 or (HMPREF9507_RS06055 and HMPREF9507_RS19040).
- 1-hexadecanoyl-sn-glycerol 3-phosphate + Palmitoyl-CoA (n-C16:0CoA) → CoA + 1,2-dihexadecanoyl-sn-glycerol 3-phosphate in the cytosol. palmitoyl-1-acylglycerol-3-phosphate O-acyltransferase (EC 2.3.1.51), encoded by WP_002356461.1 or HMPREF9507_RS16320.
- CTP + H+ + 1,2-dihexadecanoyl-sn-glycerol 3-phosphate → CDP-1,2-dihexadecanoylglycerol + Diphosphate in the cytosol. CDP-diacylglycerol synthetase (n-C16:0) (EC 2.7.7.41), encoded by HMPREF9507_RS11965 or WP_002359680.1.
- CDP-1,2-dihexadecanoylglycerol + Glycerol 3-phosphate → CMP + H+ + Phosphatidylglycerophosphate (dihexadecanoyl, n-C16:0) in the cytosol. Phosphatidylglycerol synthase (n-C16:0) (EC 2.7.8.5), encoded by HMPREF9507_RS19205 or WP_002365382.1.
- H2O + Phosphatidylglycerophosphate (dihexadecanoyl, n-C16:0) → Phosphatidylglycerol (dihexadecanoyl, n-C16:0) + phosphate in the cytosol. phosphatidylglycerol phosphate phosphatase (n-C16:0) (EC 3.1.3.27), encoded by WP_002355457.1.
- 1-hexadecanoyl-sn-glycerol 3-phosphate + Palmitoyl-ACP (n-C16:0ACP) → acyl carrier protein + 1,2-dihexadecanoyl-sn-glycerol 3-phosphate in the cytosol. 1-hexadecanoyl-sn-glycerol 3-phosphate O-acyltransferase (n-C16:0) (EC 2.3.1.51), encoded by HMPREF9507_RS16320 or WP_002356461.1.
- 1-hexadecanoyl-sn-glycerol 3-phosphate + H2O → Glycerol 3-phosphate + H+ + Hexadecanoate (n-C16:0) in the cytosol. Lysophospholipase L1 (2-acylglycerophosphotidate, n-C16:0) (EC 3.1.1.5), encoded by HMPREF9507_RS15345.
- Glycerol 3-phosphate + cis-hexadec-9-enoyl-[acyl-carrier protein] (n-C16:1) → 1-hexadec-9-enoyl-sn-glycerol 3-phosphate + acyl carrier protein in the cytosol. glycerol-3-phosphate acyltransferase (C16:1) (EC 2.3.1.15), encoded by WP_002382346.1 or (HMPREF9507_RS19040 and HMPREF9507_RS06055).
- 1-hexadec-9-enoyl-sn-glycerol 3-phosphate + cis-hexadec-9-enoyl-[acyl-carrier protein] (n-C16:1) → acyl carrier protein + 1,2-dihexadec-9-enoyl-sn-glycerol 3-phosphate in the cytosol. 1-hexadec-7-enoyl-sn-glycerol 3-phosphate O-acyltransferase (n-C16:1) (EC 2.3.1.51), encoded by HMPREF9507_RS16320 or WP_002356461.1.
- CTP + H+ + 1,2-dihexadec-9-enoyl-sn-glycerol 3-phosphate → CDP-1,2-dihexadec-9-enoylglycerol + Diphosphate in the cytosol. CDP-diacylglycerol synthetase (n-C16:1) (EC 2.7.7.41), encoded by WP_002359680.1 or HMPREF9507_RS11965.
- CDP-1,2-dihexadec-9-enoylglycerol + Glycerol 3-phosphate → CMP + H+ + Phosphatidylglycerophosphate (dihexadec-9-enoyl, n-C16:1) in the cytosol. Phosphatidylglycerol synthase (n-C16:1) (EC 2.7.8.5), encoded by HMPREF9507_RS19205 or WP_002365382.1.
- H2O + Phosphatidylglycerophosphate (dihexadec-9-enoyl, n-C16:1) → Phosphatidylglycerol (dihexadec-9-enoyl, n-C16:1) + phosphate in the cytosol. phosphatidylglycerol phosphate phosphatase (n-C16:1) (EC 3.1.3.27), encoded by WP_002355457.1.
- 1-hexadec-9-enoyl-sn-glycerol 3-phosphate + H2O → Glycerol 3-phosphate + H+ + Hexadecenoate (n-C16:1) in the cytosol. Lysophospholipase L1 (2-acylglycerophosphotidate, n-C16:1) (EC 3.1.1.5), encoded by HMPREF9507_RS15345.
- Glycerol 3-phosphate + Octadecanoyl-ACP (n-C18:0ACP) → 1-octadecanoyl-sn-glycerol 3-phosphate + acyl carrier protein in the cytosol. glycerol-3-phosphate acyltransferase (C18:0) (EC 2.3.1.15), encoded by WP_002382346.1 or (HMPREF9507_RS19040 and HMPREF9507_RS06055).
- 1-octadecanoyl-sn-glycerol 3-phosphate + Stearoyl-CoA (n-C18:0CoA) → CoA + 1,2-dioctadecanoyl-sn-glycerol 3-phosphate in the cytosol. stearoyl-1-acylglycerol-3-phosphate O-acyltransferase (EC 2.3.1.51), encoded by HMPREF9507_RS16320 or WP_002356461.1.
- CTP + H+ + 1,2-dioctadecanoyl-sn-glycerol 3-phosphate → CDP-1,2-dioctadecanoylglycerol + Diphosphate in the cytosol. CDP-diacylglycerol synthetase (n-C18:0) (EC 2.7.7.41), encoded by HMPREF9507_RS11965 or WP_002359680.1.
- CDP-1,2-dioctadecanoylglycerol + Glycerol 3-phosphate → CMP + H+ + Phosphatidylglycerophosphate (dioctadecanoyl, n-C18:0) in the cytosol. Phosphatidylglycerol synthase (n-C18:0) (EC 2.7.8.5), encoded by HMPREF9507_RS19205 or WP_002365382.1.
- H2O + Phosphatidylglycerophosphate (dioctadecanoyl, n-C18:0) → Phosphatidylglycerol (dioctadecanoyl, n-C18:0) + phosphate in the cytosol. phosphatidylglycerol phosphate phosphatase (n-C18:0) (EC 3.1.3.27), encoded by WP_002355457.1.
- CDP-1,2-dioctadecanoylglycerol + L-serine → CMP + H+ + phosphatidylserine (dioctadecanoyl, n-C18:0) in the cytosol. Phosphatidylserine syntase (n-C18:0) (EC 2.7.8.8), no gene assigned.
- H+ + phosphatidylserine (dioctadecanoyl, n-C18:0) → CO2 + phosphatidylethanolamine (dioctadecanoyl, n-C18:0) in the cytosol. Phosphatidylserine decarboxylase (n-C18:0) (EC 4.1.1.65), no gene assigned.
- H2O + 1,2-dioctadecanoyl-sn-glycerol 3-phosphate → 1,2-Diacyl-sn-glycerol (dioctadecanoyl, n-C18:0) + phosphate in the cytosol. Phosphatidate phosphatase (n-C18:0) (EC 3.1.3.4), no gene assigned.
- 1,2-Diacyl-sn-glycerol (dioctadecanoyl, n-C18:0) + ATP → ADP + H+ + 1,2-dioctadecanoyl-sn-glycerol 3-phosphate in the cytosol. diacylglycerol kinase (n-C18:0) (EC 2.7.1.107), encoded by WP_002379732.1 or WP_002387466.1 or WP_002355572.1 or HMPREF9507_RS13660 or WP_002362274.1.
- 1-octadecanoyl-sn-glycerol 3-phosphate + Octadecanoyl-ACP (n-C18:0ACP) → acyl carrier protein + 1,2-dioctadecanoyl-sn-glycerol 3-phosphate in the cytosol. 1-octadecanoyl-sn-glycerol 3-phosphate O-acyltransferase (n-C18:0) (EC 2.3.1.51), encoded by WP_002356461.1 or HMPREF9507_RS16320.
- 1-octadecanoyl-sn-glycerol 3-phosphate + H2O → Glycerol 3-phosphate + H+ + octadecanoate (n-C18:0) in the cytosol. Lysophospholipase L1 (2-acylglycerophosphotidate, n-C18:0) (EC 3.1.1.5), encoded by HMPREF9507_RS15345.
- Glycerol 3-phosphate + cis-octadec-11-enoyl-[acyl-carrier protein] (n-C18:1) → 1-octadec-11-enoyl-sn-glycerol 3-phosphate + acyl carrier protein in the cytosol. glycerol-3-phosphate acyltransferase (C18:1) (EC 2.3.1.15), encoded by WP_002382346.1 or (HMPREF9507_RS06055 and HMPREF9507_RS19040).
- 1-octadec-11-enoyl-sn-glycerol 3-phosphate + cis-octadec-11-enoyl-[acyl-carrier protein] (n-C18:1) → acyl carrier protein + 1,2-dioctadec-11-enoyl-sn-glycerol 3-phosphate in the cytosol. 1-octadec-7-enoyl-sn-glycerol 3-phosphate O-acyltransferase (n-C18:1) (EC 2.3.1.51), encoded by HMPREF9507_RS16320 or WP_002356461.1.
- CTP + H+ + 1,2-dioctadec-11-enoyl-sn-glycerol 3-phosphate → CDP-1,2-dioctadec-11-enoylglycerol + Diphosphate in the cytosol. CDP-diacylglycerol synthetase (n-C18:1) (EC 2.7.7.41), encoded by HMPREF9507_RS11965 or WP_002359680.1.
- CDP-1,2-dioctadec-11-enoylglycerol + Glycerol 3-phosphate → CMP + H+ + Phosphatidylglycerophosphate (dioctadec-11-enoyl, n-C18:1) in the cytosol. Phosphatidylglycerol synthase (n-C18:1) (EC 2.7.8.5), encoded by WP_002365382.1 or HMPREF9507_RS19205.
- H2O + Phosphatidylglycerophosphate (dioctadec-11-enoyl, n-C18:1) → Phosphatidylglycerol (dioctadec-11-enoyl, n-C18:1) + phosphate in the cytosol. phosphatidylglycerol phosphate phosphatase (n-C18:1) (EC 3.1.3.27), encoded by WP_002355457.1.
- 1-octadec-11-enoyl-sn-glycerol 3-phosphate + H2O → Glycerol 3-phosphate + H+ + octadecenoate (n-C18:1) in the cytosol. Lysophospholipase L1 (2-acylglycerophosphotidate, n-C18:1) (EC 3.1.1.5), encoded by HMPREF9507_RS15345.
- fa4coa,Anteiso-C15:0 CoA Anteisopentadecanoyl-CoA + Glycerol 3-phosphate + H+ → 1-anteisopentadecanoyl-sn-glycerol 3-phosphate (12-methyl-tetradecanoyl, anteiso-C15) + CoA in the cytosol. anteisopentadecanoyl-glycerol-3-phosphate O-acyltransferase (EC 2.3.1.15), encoded by WP_002382346.1 or (HMPREF9507_RS06055 and HMPREF9507_RS19040).
- 1-anteisopentadecanoyl-sn-glycerol 3-phosphate (12-methyl-tetradecanoyl, anteiso-C15) + fa4coa,Anteiso-C15:0 CoA Anteisopentadecanoyl-CoA → CoA + H+ + 1,2-dianteisopentadecanoyl-sn-glycerol 3-phosphate (12-methyl-tetradecanoyl, anteiso-C15) in the cytosol. anteisopentadecanoyl-1-acylglycerol-3-phosphate O-acyltransferase (EC 2.3.1.51), encoded by WP_002356461.1 or HMPREF9507_RS16320.
- CTP + H+ + 1,2-dianteisopentadecanoyl-sn-glycerol 3-phosphate (12-methyl-tetradecanoyl, anteiso-C15) → CDP-1,2-dianteisopentadecanoylglycerol (12-methyl-tetradecanoyl, anteiso-C15) + Diphosphate in the cytosol. anteisopentadecanoyl-phosphatidate cytidylyltransferase (EC 2.7.7.41), encoded by WP_002359680.1 or HMPREF9507_RS11965.
- CDP-1,2-dianteisopentadecanoylglycerol (12-methyl-tetradecanoyl, anteiso-C15) + Glycerol 3-phosphate → CMP + H+ + Phosphatidylglycerophosphate (12-methyl-tetradecanoyl, anteiso-C15) in the cytosol. anteisopentadecanoyl-CDPdiacylglycerolsn-glycerol-3-phosphate 3-phosphatidyltransferase (EC 2.7.8.5), encoded by WP_002365382.1 or HMPREF9507_RS19205.
- H2O + Phosphatidylglycerophosphate (12-methyl-tetradecanoyl, anteiso-C15) → Phosphatidylglycerol (12-methyl-tetradecanoyl, anteiso-C15) + phosphate in the cytosol. anteisopentadecanoyl-Phosphatidylglycerophosphate phosphohydrolase (EC 3.1.3.27), encoded by WP_002355457.1.
- fa12coa,Anteiso-C17:0 CoA Anteisoheptadecanoyl-CoA + Glycerol 3-phosphate → 1-anteisoheptadecanoyl-sn-glycerol 3-phosphate (14-methyl-hexadecanoyl, anteiso-C17) + CoA in the cytosol. anteisoheptadecanoyl-glycerol-3-phosphate O-acyltransferase (EC 2.3.1.15), encoded by WP_002382346.1 or (HMPREF9507_RS06055 and HMPREF9507_RS19040).
- 1-anteisoheptadecanoyl-sn-glycerol 3-phosphate (14-methyl-hexadecanoyl, anteiso-C17) + fa12coa,Anteiso-C17:0 CoA Anteisoheptadecanoyl-CoA → CoA + 1,2-dianteisoheptadecanoyl-sn-glycerol 3-phosphate (14-methyl-hexadecanoyl, anteiso-C17) in the cytosol. anteisoheptadecanoyl-1-acylglycerol-3-phosphate O-acyltransferase (EC 2.3.1.51), encoded by WP_002356461.1 or HMPREF9507_RS16320.
- CTP + H+ + 1,2-dianteisoheptadecanoyl-sn-glycerol 3-phosphate (14-methyl-hexadecanoyl, anteiso-C17) → CDP-1,2-dianteisoheptadecanoylglycerol (14-methyl-hexadecanoyl, anteiso-C17) + Diphosphate in the cytosol. anteisoheptadecanoyl-phosphatidate cytidylyltransferase (EC 2.7.7.41), encoded by HMPREF9507_RS11965 or WP_002359680.1.
- CDP-1,2-dianteisoheptadecanoylglycerol (14-methyl-hexadecanoyl, anteiso-C17) + Glycerol 3-phosphate → CMP + H+ + Phosphatidylglycerophosphate (14-methyl-hexadecanoyl, anteiso-C17) in the cytosol. anteisoheptadecanoyl-CDPdiacylglycerolsn-glycerol-3-phosphate 3-phosphatidyltransferase (EC 2.7.8.5), encoded by HMPREF9507_RS19205 or WP_002365382.1.
- H2O + Phosphatidylglycerophosphate (14-methyl-hexadecanoyl, anteiso-C17) → Phosphatidylglycerol (14-methyl-hexadecanoyl, anteiso-C17) + phosphate in the cytosol. anteisoheptadecanoyl-Phosphatidylglycerophosphate phosphohydrolase (EC 3.1.3.27), encoded by WP_002355457.1.
- CDP-1,2-dianteisoheptadecanoylglycerol (14-methyl-hexadecanoyl, anteiso-C17) + L-serine → CMP + H+ + Phosphatidylserine (14-methyl-hexadecanoyl, anteiso-C17) in the cytosol. anteisoheptadecanoyl-CDPdiacylglycerol-serine O-phosphatidyltransferase (EC 2.7.8.8), no gene assigned.
- H+ + Phosphatidylserine (14-methyl-hexadecanoyl, anteiso-C17) → CO2 + Phosphatidylethanolamine (14-methyl-hexadecanoyl, anteiso-C17) in the cytosol. anteisoheptadecanoyl-phosphatidylserine decarboxylase (EC 4.1.1.65), no gene assigned.
- H2O + 1,2-dianteisoheptadecanoyl-sn-glycerol 3-phosphate (14-methyl-hexadecanoyl, anteiso-C17) → 1,2-Dianteisoheptadecanoyl-sn-glycerol + phosphate in the cytosol. anteisoheptadecanoyl-phosphatidic acid phosphatase (EC 3.1.3.4), no gene assigned.
- 1,2-Dianteisoheptadecanoyl-sn-glycerol + UDPglucose ⇌ H+ + Monoglucosyl-1,2 dianteisoheptadecanoylglycerol + UDP in the cytosol. anteisoheptadecanoyl-UDP-glucosyltransferase (monoglucosyl), no gene assigned.
- Monoglucosyl-1,2 dianteisoheptadecanoylglycerol + UDPglucose ⇌ Diglucosyl-1,2 dianteisoheptadecanoylglycerol + H+ + UDP in the cytosol. anteisoheptadecanoyl-UDP-glucosyltransferase (diglucosyl), no gene assigned.
- 1,2-Dianteisoheptadecanoyl-sn-glycerol + ATP → ADP + H+ + 1,2-dianteisoheptadecanoyl-sn-glycerol 3-phosphate (14-methyl-hexadecanoyl, anteiso-C17) in the cytosol. anteisoheptadecanoyl-Diacylglycerol kinase (EC 2.7.1.107), encoded by WP_002362274.1 or HMPREF9507_RS13660 or WP_002379732.1 or WP_002355572.1 or WP_002387466.1.
- Glycerol 3-phosphate + H+ + fa1coa,Iso-C14:0 CoA Isotetradecanoyl-CoA → 1-isotetradecanoyl-sn-glycerol 3-phosphate (12-methyl-tridecanoyl, iso-C14) + CoA in the cytosol. isotetradecanoyl-glycerol-3-phosphate O-acyltransferase (EC 2.3.1.15), encoded by WP_002382346.1 or (HMPREF9507_RS06055 and HMPREF9507_RS19040).

Subsystem: Glycerophospholipid metabolism